One subsystem of KB1 (AGStecher/OMM12-Resource), a genome-scale metabolic model of Enterococcus faecalis: 19 reactions and 1 gene.

- CoA + 3-Oxoadipyl-CoA => Acetyl-CoA + Succinyl-CoA in the cytosol. Succinyl-CoA:acetyl-CoA C-acyltransferase (EC 2.3.1.9, 2.3.1.16), encoded by QQR12065_1.
- Acetyl-CoA + Propionyl-CoA <=> CoA + 2-Methylacetoacetyl-CoA in the cytosol. acetyl-CoA:propanoyl-CoA 2-C-acetyltransferase (EC 2.3.1.9, 2.3.1.16), encoded by QQR12065_1.
- Acetyl-CoA + Butyryl-CoA <=> CoA + 3-Oxohexanoyl-CoA in the cytosol. butanoyl-CoA:acetyl-CoA C-butanoyltransferase (EC 2.3.1.9, 2.3.1.16), encoded by QQR12065_1.
- Acetyl-CoA + Octanoyl-CoA <=> CoA + 3-Oxodecanoyl-CoA in the cytosol. Octanoyl-CoA:acetyl-CoA C-acyltransferase (EC 2.3.1.9, 2.3.1.16), encoded by QQR12065_1.
- Acetyl-CoA + Myristoyl-CoA <=> CoA + 3-Oxopalmitoyl-CoA in the cytosol. myristoyl-CoA:acetylCoA C-myristoyltransferase (EC 2.3.1.9, 2.3.1.16), encoded by QQR12065_1.
- Acetyl-CoA + Decanoyl-CoA <=> CoA + 3-Oxododecanoyl-CoA in the cytosol. Decanoyl-CoA:acetyl-CoA C-acyltransferase (EC 2.3.1.9, 2.3.1.16), encoded by QQR12065_1.
- Acetyl-CoA + Hexanoyl-CoA <=> CoA + 3-Oxooctanoyl-CoA in the cytosol. Hexanoyl-CoA:acetyl-CoA C-acyltransferase (EC 2.3.1.9, 2.3.1.16), encoded by QQR12065_1.
- CoA + Benzoyl acetyl-CoA <=> H+ + Acetyl-CoA + Benzoyl-CoA in the cytosol. rxn03796 (EC 2.3.1.9, 2.3.1.16), encoded by QQR12065_1.
- Acetyl-CoA + Acyl-CoA <=> CoA + 3-Oxoacyl-CoA in the cytosol. Acyl-CoA:acetyl-CoA C-acyltransferase (EC 2.3.1.9, 2.3.1.16), encoded by QQR12065_1.
- Acetyl-CoA + Lauroyl-CoA <=> CoA + 3-Oxotetradecanoyl-CoA in the cytosol. Lauroyl-CoA:acetyl-CoA C-acyltransferase (EC 2.3.1.9, 2.3.1.16), encoded by QQR12065_1.
- Acetyl-CoA + OPC6-CoA <=> CoA + 3-Oxo-OPC8-CoA in the cytosol. rxn07681 (EC 2.3.1.9, 2.3.1.16), encoded by QQR12065_1.
- Acetyl-CoA + OPC4-CoA <=> CoA + 3-Oxo-OPC6-CoA in the cytosol. rxn07685 (EC 2.3.1.9, 2.3.1.16), encoded by QQR12065_1.
- Acetyl-CoA + (+)-7-Isojasmonic acid CoA <=> CoA + 3-Oxo-OPC4-CoA in the cytosol. rxn07689 (EC 2.3.1.9, 2.3.1.16), encoded by QQR12065_1.
- Acetyl-CoA + (4Z,7Z,10Z,13Z,16Z,19Z)-Docosahexaenoyl-CoA <=> CoA + (6Z,9Z,12Z,15Z,18Z,21Z)-3-Oxotetracosahexa-6,9,12,15,18,21-enoyl-CoA in the cytosol. rxn07727 (EC 2.3.1.9, 2.3.1.16), encoded by QQR12065_1.
- Acetyl-CoA + (4Z,7Z,10Z,13Z,16Z)-Docosapentaenoyl-CoA <=> CoA + (6Z,9Z,12Z,15Z,18Z)-3-Oxotetracosapenta-6,9,12,15,18-enoyl-CoA in the cytosol. rxn07743 (EC 2.3.1.9, 2.3.1.16), encoded by QQR12065_1.
- CoA + 7-Methyl-3-oxo-6-octenoyl-CoA <=> Acetyl-CoA + 5-Methylhex-4-enoyl-CoA in the cytosol. 7-methyl-3-oxo-6-octenoyl-CoA:acetyl-CoA C-acyltransferase (EC 2.3.1.9, 2.3.1.16), encoded by QQR12065_1.
- CoA + 5-Methyl-3-oxo-4-hexenoyl-CoA <=> H+ + Acetyl-CoA + Dimethylacryloyl-CoA in the cytosol. 3-methylcrotonyl-CoA:acetyl-CoA C-acyltransferase (EC 2.3.1.9, 2.3.1.16), encoded by QQR12065_1.
- CoA + 3alpha,7alpha-Dihydroxy-5beta-24-oxocholestanoyl-CoA => Propionyl-CoA + Chenodeoxyglycocholoyl-CoA in the cytosol. acetyl-CoA C-acyltransferase, putative / 3-ketoacyl-CoA thiolase, putative (EC 2.3.1.9, 2.3.1.16), encoded by QQR12065_1.
- CoA + 3-Oxostearoyl-CoA => H+ + Acetyl-CoA + Palmitoyl-CoA in the cytosol. 3-ketoacyl-CoA thiolase (EC 2.3.1.9, 2.3.1.16), encoded by QQR12065_1.

Subsystem: sitosterol degradation to androstenedione